One subsystem of KBase model GCF_000012685.1, a genome-scale metabolic model of Myxococcus xanthus DK 1622: 22 reactions and 15 genes.
The model file names no subsystems; reactions are grouped by the subsystem or pathway that their identifiers have in BiGG, VMH, KEGG or MetaCyc, so a group may be only a fragment of its pathway.

- 4 H+ + UroporphyrinogenI <-> 4 CO2 + CoproporphyrinogenI in the cytosol. Uroporphyrinogen I carboxy-lyase (EC 4.1.1.37), encoded by hemE [MXAN_RS26075].
- 2 5-Aminolevulinate -> 2 H2O + H+ + Porphobilinogen in the cytosol. 5-aminolevulinate hydro-lyase (adding 5-aminolevulinate and cyclizing; porphobilinogen-forming) (EC 4.2.1.24), encoded by hemB [MXAN_RS19935].
- H2O + 4 Porphobilinogen -> 4 NH3 + Hydroxymethylbilane in the cytosol. porphobilinogen:(4-[2-carboxyethyl]-3-[carboxymethyl]pyrrol-2-yl)methyltransferase (hydrolysing) (EC 2.5.1.61, 4.3.1.8), encoded by hemC [MXAN_RS12850].
- Hydroxymethylbilane <-> H2O + UroporphyrinogenIII in the cytosol. Hydroxymethylbilane hydro-lyase(cyclizing) (EC 4.2.1.75), encoded by MXAN_RS12855.
- 4 H+ + UroporphyrinogenIII <-> 4 CO2 + CoproporphyrinogenIII in the cytosol. Uroporphyrinogen-III carboxy-lyase (EC 4.1.1.37), encoded by hemE [MXAN_RS26075].
- 2 S-Adenosyl-L-methionine + CoproporphyrinogenIII <-> 2 CO2 + 2 L-Methionine + ProtoporphyrinogenIX + 2 5'-Deoxyadenosine in the cytosol. coproporphyrinogen-III:S-adenosyl-L-methionine oxidoreductase(decarboxylating) (EC 1.3.98.3, 1.3.99.22), encoded by hemW [MXAN_RS05505] or hemN [MXAN_RS26825].
- O2 + 2 H+ + CoproporphyrinogenIII <-> 2 H2O + 2 CO2 + ProtoporphyrinogenIX in the cytosol. Coproporphyrinogen:oxygen oxidoreductase(decarboxylating) (EC 1.3.3.3), encoded by hemF [MXAN_RS32745].
- 3 O2 + 2 ProtoporphyrinogenIX <-> 6 H2O + 2 Protoporphyrin in the cytosol. Protoporphyrinogen-IX:oxygen oxidoreductase (EC 1.3.3.4), encoded by hemG [MXAN_RS06250].
- Protoporphyrin + Fe2+ <-> Heme + 2 H+ in the cytosol. protoheme ferro-lyase (protoporphyrin-forming) (EC 4.99.1.1), encoded by hemH [MXAN_RS07465].
- H2O + Heme + Farnesyldiphosphate <-> PPi + H+ + hemeO in the cytosol. protoheme IX farnesyltransferase (EC 2.5.1.-), encoded by cyoE [MXAN_RS25805].
- 5-Aminolevulinate <-> L-Glutamate1-semialdehyde in the cytosol. (S)-4-Amino-5-oxopentanoate 4,5-aminomutase (EC 5.4.3.8), encoded by hemL [MXAN_RS01925] and mxcL [MXAN_RS17660].
- NADPH + H+ + L-Glutamyl-tRNA-Glu <-> NADP + L-Glutamate1-semialdehyde + tRNA-Glu in the cytosol. L-glutamate-semialdehyde: NADP+ oxidoreductase(L-glutamyl-tRNA(Glu)-forming) (EC 1.2.1.70), encoded by hemA [MXAN_RS12845].
- ATP + L-Glutamate + tRNA-Glu -> PPi + AMP + H+ + L-Glutamyl-tRNA-Glu in the cytosol. L-Glutamate:tRNA(Glu) ligase (AMP-forming) (EC 6.1.1.17, 6.1.1.24), encoded by gltX [MXAN_RS12955].
- O2 + 4 H+ + 4 Fe2+ <-> 2 H2O + 4 fe3 in the cytosol. Fe(II):oxygen oxidoreductase (EC 1.16.3.1), encoded by dps [MXAN_RS04150] and dps [MXAN_RS07590].
- Nicotinate ribonucleotide + Dimethylbenzimidazole -> H+ + Niacin + alpha-Ribazole 5'-phosphate in the cytosol. Nicotinate-nucleotide:dimethylbenzimidazole phospho-D-ribosyltransferase (EC 2.4.2.21), no gene assigned.
- H2O + alpha-Ribazole 5'-phosphate -> Phosphate + alpha-Ribazole in the cytosol. alpha-ribazole 5-phosphate phosphatase (EC 3.1.3.73), no gene assigned.
- alpha-Ribazole + Adenosylcobinamide-GDP -> H+ + GMP + Calomide in the cytosol. Adenosylcobalamin 5'-phosphate synthase (EC 2.7.8.26), no gene assigned.
- ATP + H+ + Cobinamide -> Triphosphate + Adenosyl cobinamide in the cytosol. ATP:cobinamide Cobeta-adenosyltransferase (EC 2.5.1.17), no gene assigned.
- ATP + Adenosyl cobinamide -> ADP + H+ + Adenosyl cobinamide phosphate in the cytosol. Adenosyl cobinamide kinase (EC 2.7.1.156), no gene assigned.
- GTP + Adenosyl cobinamide phosphate -> PPi + H+ + Adenosylcobinamide-GDP in the cytosol. Adenosyl cobinamide phosphate guanyltransferase (EC 2.7.7.62), no gene assigned.
- NAD + Precorrin 2 -> NADH + 2 H+ + Sirohydrochlorin in the cytosol. S-Adenosyl-L-methionine:uroporphyrin-III C-methyltransferase (EC 1.3.1.76), no gene assigned.
- Sirohydrochlorin + Fe2+ -> 2 H+ + Siroheme in the cytosol. S-Adenosyl-L-methionine:uroporphyrin-III C-methyltransferase (EC 4.99.1.4), no gene assigned.

Subsystem: Porphyrin and chlorophyll metabolism